MAGs_co_8030 (ParkinsonLab/ChickenGIT_modeling): L-valine degradation II
Organism: an organism or community that the file does not name
4 reactions and 2 genes.

1. Glycerol:NAD+ oxidoreductase, EC 1.1.1.21, 1.1.1.139
   NAD + Glycerol <-> H+ + NADH + D-Glyceraldehyde  (cytosol)
   Genes: MAGs_co_8030_fna65_3209_2370

2. L-Leucine:2-oxoglutarate aminotransferase, EC 2.6.1.42
   2-Oxoglutarate + L-Leucine <-> L-Glutamate + 4MOP  (cytosol)
   Genes: MAGs_co_8030_fna9_3341_4225

3. L-Valine:2-oxoglutarate aminotransferase, EC 2.6.1.42
   2-Oxoglutarate + L-Valine <-> L-Glutamate + 3-Methyl-2-oxobutanoate  (cytosol)
   Genes: MAGs_co_8030_fna9_3341_4225

4. L-Isoleucine:2-oxoglutarate aminotransferase, EC 2.6.1.42
   2-Oxoglutarate + L-Isoleucine <-> L-Glutamate + 3MOP  (cytosol)
   Genes: MAGs_co_8030_fna9_3341_4225

Genes: MAGs_co_8030_fna65_3209_2370, MAGs_co_8030_fna9_3341_4225